One subsystem of EMBL GEMs Ruminococcus gauvreauii DSM 19829, a genome-scale metabolic model of Ruminococcus gauvreauii DSM 19829: 4 reactions and 1 gene.
The model file names no subsystems; reactions are grouped by the subsystem or pathway that their identifiers have in BiGG, VMH, KEGG or MetaCyc, so a group may be only a fragment of its pathway.

reaction | equation | compartment | EC | gene rule | PMID
Acetyl CoA C acyltransferase  decanoyl CoA | Acetyl-CoA + Decanoyl CoA <-> 3-Oxododecanoyl-CoA + CoA | cytosol | 2.3.1.16 | - | -
Acetyl CoA C acyltransferase  dodecanoyl CoA | Acetyl-CoA + Dodecanoyl CoA n C120CoA <-> 3-Oxotetradecanoyl-CoA + CoA | cytosol | - | - | -
Acyl CoA dehydrogenase  decanoyl CoA | NAD+ + Decanoyl CoA <-> Trans-Dec-2-enoyl-CoA + H+ + NADH | cytosol | 1.1.1, 1.3.99.3 | WP_028530325.1 | -
Acyl CoA dehydrogenase  dodecanoyl CoA | NAD+ + Dodecanoyl CoA n C120CoA <-> H+ + NADH + Trans Dodec 2 enoyl CoA | cytosol | - | WP_028530325.1 | -

Subsystem: Lipids